AGORA 1.03 Propionibacterium freudenreichii subsp. shermanii CIRM-BIA1: Histidine metabolism
Organism: Propionibacterium freudenreichii subsp. shermanii CIRM-BIA1
11 reactions and 9 genes.

1. ATP phosphoribosyltransferase (ATPPRT), EC 2.4.2.17
   ATP + 5-Phospho-alpha-D-ribose 1-diphosphate → Diphosphate + 1-(5-Phosphoribosyl)-ATP  (cytosol)
   Genes: g.3231.peg.693

2. phosphoribosyl-ATP pyrophosphatase (PRATPP), EC 3.6.1.31
   H2O + 1-(5-Phosphoribosyl)-ATP → H+ + Diphosphate + 1-(5-Phosphoribosyl)-AMP  (cytosol)
   Genes: g.3231.peg.696 and g.3231.peg.55

3. phosphoribosyl-AMP cyclohydrolase (PRAMPC), EC 3.5.4.19
   H2O + 1-(5-Phosphoribosyl)-AMP → 1-(5-Phosphoribosyl)-5-[(5-phosphoribosylamino)methylideneamino]imidazole-4-carboxamide  (cytosol)
   Genes: g.3231.peg.696 and g.3231.peg.55

4. 1-(5-phosphoribosyl)-5-[(5-phosphoribosylamino)methylideneamino)imidazole-4-carboxamide isomerase (PRMICI), EC 5.3.1.16
   1-(5-Phosphoribosyl)-5-[(5-phosphoribosylamino)methylideneamino]imidazole-4-carboxamide ⇌ 5-[(5-phospho-1-deoxyribulos-1-ylamino)methylideneamino]-1-(5-phosphoribosyl)imidazole-4-carboxamide  (cytosol)
   Genes: g.3231.peg.919

5. Imidazole-glycerol-3-phosphate synthase (IG3PS), EC 2.4.2.-, 4.1.3.-, 4.3.2.
   L-glutamine + 5-[(5-phospho-1-deoxyribulos-1-ylamino)methylideneamino]-1-(5-phosphoribosyl)imidazole-4-carboxamide → 5-Amino-1-(5-Phospho-D-ribosyl)imidazole-4-carboxamide + D-erythro-1-(Imidazol-4-yl)glycerol 3-phosphate + L-glutamate(1-) + H+  (cytosol)
   Genes: g.3231.peg.571

6. imidazoleglycerol-phosphate dehydratase (IGPDH), EC 4.2.1.19
   D-erythro-1-(Imidazol-4-yl)glycerol 3-phosphate → H2O + 3-(Imidazol-4-yl)-2-oxopropyl phosphate  (cytosol)
   Genes: g.3231.peg.690

7. Histidinol-phosphate aminotransferase (EC 2.6.1.9) (HSTPTr)
   2-Oxoglutarate + L-Histidinol phosphate ⇌ L-glutamate(1-) + 3-(Imidazol-4-yl)-2-oxopropyl phosphate  (cytosol)
   Genes: g.3231.peg.176

8. histidinol-phosphatase (HISTP), EC 3.1.3.15
   H2O + L-Histidinol phosphate → L-Histidinol + phosphate  (cytosol)
   Genes: g.3231.peg.670

9. histidinol dehydrogenase (HISTD), EC 1.1.1.23
   H2O + L-Histidinol + 2 NAD+ → 3 H+ + L-histidine + 2 NADH  (cytosol)
   Genes: g.3231.peg.406

10. L-histidinol:NAD+ oxidoreductase (HISTDOX)
   L-Histidinol + NAD+ ⇌ H+ + L-Histidinal + NADH  (cytosol)
   Genes: g.3231.peg.406

11. L-histidinal:NAD+ oxidoreductase (HISTLOX)
   H2O + L-Histidinal + NAD+ → 2 H+ + L-histidine + NADH  (cytosol)
   Genes: g.3231.peg.406